Aminobenzoate degradation in Salmonella enterica subsp enterica serovar Agona str 37 F 02
Subsystem of AGORA2 Salmonella enterica subsp enterica serovar Agona str 37 F 02, a genome-scale metabolic model of Salmonella enterica subsp enterica serovar Agona str 37 F 02, version 2.01. It holds 9 reactions and 11 genes.

reaction | equation | compartment | EC | gene rule | PMID
4 hydroxybenzoate carboxy lyase phenol forming | 4-hydroxybenzoate + H+ <=> CO2 + Phenol | cytosol | - | SA37_RS08900 | -
Aryl dialkyl phosphate hydrolase | Aryl dialkyl phosphate + H2O <=> Dialkyl phosphate + H+ + Phenol | cytosol | - | WP_001079739.1 or SA37_RS15080 | -
4-Nitrophenyl phosphate phosphohydrolase | 4-nitrophenyl phosphate(2-) + H2O => H+ + phosphate + 4-Hydroxynitrobenzene, p-Nitrophenol | cytosol | 3.1.3.1, 3.1.3.2, 3.1.3.41 | WP_000985574.1 or WP_000217910.1 | -
ATP:anthranilate N-adenylyltransferase | anthranilate + ATP <=> N-Adenylylanthranilate + Diphosphate | cytosol | - | SA37_RS26455 | -
4-aminobenzoate,NADPH:oxygen oxidoreductase (1-hydroxylating, decarboxylating) | 4-Aminobenzoate + 2 H+ + NADPH + O2 => 4-Aminophenol + CO2 + H2O + NADP+ | cytosol | - | SA37_RS16435 | -
4-aminobenzoate,NADH:oxygen oxidoreductase (1-hydroxylating, decarboxylating) | 4-Aminobenzoate + 2 H+ + NADH + O2 => 4-Aminophenol + CO2 + H2O + NAD+ | cytosol | - | SA37_RS16435 | -
Acylamide aminohydrolase | Benzamide + H2O => benzoate + Ammonium | cytosol | 3.5.1.4 | SA37_RS24470 | -
Dihydrophloroglucinol hydrolase | Dihydrophloroglucinol + H2O <=> 3-Hydroxy-5-oxohexanoate + H+ | cytosol | - | SA37_RS18365 or WP_001098923.1 | -
Mandelonitrile benzaldehyde-lyase | Benzaldehyde cyanohydrin <=> Benzaldehyde + hydrogen cyanide | cytosol | - | WP_001186148.1 | -